Cardiolipin Biosynthesis CL(20:2(11Z,14Z)/16:0/20:5(5Z,8Z,11Z,14Z,17Z)/16:1(9Z)) (SMP0220752)

Organism: Homo sapiens
Category: Metabolite Pathway / Metabolic

Reactions among these elements
1. Dihydroxyacetone phosphate + NADH => Glycerol 3-phosphate + NAD; enzyme: Glycerol-3-phosphate dehydrogenase [NAD(+)], cytoplasmic (GPD1)
2. Eicosadienoyl-CoA + Glycerol 3-phosphate => Coenzyme A + LysoPA(20:2(11Z,14Z)/0:0); enzyme: Glycerol-3-phosphate acyltransferase (GPAM)

Proteins
Glycerol-3-phosphate dehydrogenase [NAD(+)], cytoplasmic (GPD1, P21695); 1-Acyl-sn-glycerol-3-phosphate acyltransferase epsilon (AGPAT5, Q9NUQ2); Phosphatidate cytidylyltransferase 2 (CDS2, O95674); CDP-diacylglycerol--glycerol-3-phosphate 3-phosphatidyltransferase, mitochondrial (PGS1, Q32NB8); Phosphatidylglycerophosphatase and protein-tyrosine phosphatase 1 (PTPMT1, Q8WUK0); Cardiolipin synthase (CRLS1, Q9UJA2); Glycerol-3-phosphate acyltransferase

Genes in the diagram
GPAM

Metabolites
Coenzyme A; Cytidine monophosphate; Cytidine triphosphate; Dihydroxyacetone phosphate; Eicosadienoyl-CoA; Glycerol 3-phosphate; Hydrogen Ion; LysoPA(20:2(11Z,14Z)/0:0); NAD; NADH; PA(20:2(11Z,14Z)/16:0); PG(16:0/16:0); Phosphate; Pyrophosphate; Water

Summary
Cardiolipin (CL) is an important component of the inner mitochondrial membrane where it constitutes about 20% of the total lipid composition. It is essential for the optimal function of numerous enzymes that are involved in mitochondrial energy metabolism (Wikipedia). Cardiolipin biosynthesis occurs mainly in the mitochondria, but there also exists an alternative synthesis route for CDP-diacylglycerol that takes place in the endoplasmic reticulum. This second route may supplement this pathway. All membrane-localized enzymes are coloured dark green in the image. First, dihydroxyacetone phosphate (or glycerone phosphate) from glycolysis is used by the cytosolic enzyme glycerol-3-phosphate dehydrogenase [NAD(+)] to synthesize sn-glycerol 3-phosphate. Second, the mitochondrial outer membrane enzyme glycerol-3-phosphate acyltransferase esterifies an acyl-group to the sn-1 position of sn-glycerol 3-phosphate to form 1-acyl-sn-glycerol 3-phosphate (lysophosphatidic acid or LPA). Third, the enzyme 1-acyl-sn-glycerol-3-phosphate acyltransferase converts LPA into phosphatidic acid (PA or 1,2-diacyl-sn-glycerol 3-phosphate) by esterifying an acyl-group to the sn-2 position of the glycerol backbone. PA is then transferred to the inner mitochondrial membrane to continue cardiolipin synthesis. Fourth, magnesium-dependent phosphatidate cytidylyltransferase catalyzes the conversion of PA into CDP-diacylglycerol. Fifth, CDP-diacylglycerol--glycerol-3-phosphate 3-phosphatidyltransferase synthesizes phosphatidylglycerophosphate (PGP). Sixth, phosphatidylglycerophosphatase and protein-tyrosine phosphatase dephosphorylates PGP to form phosphatidylglycerol (PG). Last, cardiolipin synthase catalyzes the synthesis of cardiolipin by transferring a phosphatidyl group from a second CDP-diacylglycerol to PG. It requires a divalent metal cation cofactor.

References
PMID 16678169, PMID 21173190, PMID 22409430, PMID 16460752, PMID 24549054, PMID 7772607, PMID 14702039, PMID 17974005